GCF_022132425.1 (pascalaldo/bigg_models_data): Cysteine Metabolism
Organism: an organism or community that the file does not name
5 reactions and 13 genes.
The model file names no subsystems; reactions are grouped by the subsystem or pathway that their identifiers have in BiGG, VMH, KEGG or MetaCyc, so a group may be only a fragment of its pathway.

1. Alanyl aminopeptidase (cys-gly), EC 3.4.11.1, 3.4.11.2, 3.4.11.23, 3.4.13.-, 3.4.13.18
   Cys Gly + H2O → L-Cysteine + Glycine  (cytosol)
   Genes: CLOINNGCF_022132425_00495 or CLOINNGCF_022132425_10760 or CLOINNGCF_022132425_10890 or (CLOINNGCF_022132425_18740 and CLOINNGCF_022132425_19245)

2. Cysteine Desulfhydrase, EC 4.4.1.1, 4.4.1.28, 4.4.1.8
   L-Cysteine + H2O → Hydrogen sulfide + Ammonium + Pyruvate  (cytosol)
   Genes: CLOINNGCF_022132425_07080 or CLOINNGCF_022132425_10895 or CLOINNGCF_022132425_13235 or CLOINNGCF_022132425_17395

3. Cysteine synthase, EC 2.5.1.47, 2.5.1.65
   O-Acetyl-L-serine + Hydrogen sulfide → Acetate + L-Cysteine + H+  (cytosol)
   Genes: CLOINNGCF_022132425_15955 or CLOINNGCF_022132425_16355 or CLOINNGCF_022132425_17110

4. Cysteine desulfurase
   L-Cysteine ⇌ L-Alanine + Sulfur  (cytosol)
   Genes: CLOINNGCF_022132425_00495

5. Serine O-acetyltransferase, EC 2.3.1.30
   Acetyl-CoA + L-Serine ⇌ O-Acetyl-L-serine + Coenzyme A  (cytosol)
   Genes: CLOINNGCF_022132425_15960